One subsystem of SRR9205586.asm1 (Gibbons-Lab/2021_microbiome_course_data), a genome-scale metabolic model of an organism or community that the file does not name: 7 reactions and 6 genes.
The model file names no subsystems; reactions are grouped by the subsystem or pathway that their identifiers have in BiGG, VMH, KEGG or MetaCyc, so a group may be only a fragment of its pathway.

- 4-Aminobutanoate [periplasm] + ATP [cytosol] + H2O [cytosol] -> 4-Aminobutanoate [cytosol] + ADP [cytosol] + H+ [cytosol] + Phosphate [cytosol]. GABA transport via ABC system  periplasm, encoded by k141_66_11.
- L-alanine-L-glutamate [periplasm] + ATP [cytosol] + H2O [cytosol] -> L-alanine-L-glutamate [cytosol] + ADP [cytosol] + H+ [cytosol] + Phosphate [cytosol]. L Alaninylglutamate  LalaLglu  transport via ABC system  periplasm, encoded by k141_0_21.
- ATP [cytosol] + L-Carnosine [periplasm] + H2O [cytosol] -> ADP [cytosol] + L-Carnosine [cytosol] + H+ [cytosol] + Phosphate [cytosol]. Carnosine transport via ABC system  periplasm, encoded by k141_0_21.
- ATP [cytosol] + H2O [cytosol] + Phenylacetaldehyde [periplasm] -> ADP [cytosol] + H+ [cytosol] + Phenylacetaldehyde [cytosol] + Phosphate [cytosol]. Phenylacetaldehyde transport via ABC system  periplasm, encoded by k141_62_377.
- ATP [cytosol] + H2O [cytosol] + Phenethylamine [periplasm] -> ADP [cytosol] + H+ [cytosol] + Phenethylamine [cytosol] + Phosphate [cytosol]. Phenyl ethylamine transport via ABC system  periplasm, encoded by k141_62_377.
- ATP [cytosol] + H2O [cytosol] + Siroheme [periplasm] -> ADP [cytosol] + H+ [cytosol] + Phosphate [cytosol] + Siroheme [cytosol]. Siroheme transport via ABC system  periplasm to cytosol, encoded by k141_78_311 and k141_85_52.
- ATP [cytosol] + H2O [cytosol] + Urea [periplasm] -> ADP [cytosol] + H+ [cytosol] + Phosphate [cytosol] + Urea [cytosol]. Urea transport via ABC system (periplasm), encoded by k141_5_136.

Subsystem: Transport, ABC system